# Biosynthesis of secondary metabolites - Brevundimonas bullata (part 1 of 2)
KEGG pathway bbul01110
Organism: Brevundimonas bullata (Prokaryotes > Bacteria > Alphaproteobacteria > Brevundimonas)
Projected from a reference pathway through KEGG orthologs, so not all of it need apply to this organism.
Class: Pathway map

Valine/isoleucine biosynthesis, pyruvate => valine / 2-oxobutanoate => isoleucine (module M00019, complete in this genome)
Step 1: Pyruvate <=> (S)-2-Acetolactate. (S)-2-Acetolactate + CO2 <=> 2 Pyruvate (R00226, EC 2.2.1.6). Catalysed by acetolactate synthase I/II/III large subunit: U0030_10980, U0030_13245, ilvG (U0030_16760); acetolactate synthase II small subunit: U0030_16755.
Step 2: (S)-2-Acetolactate <=> 3-Hydroxy-3-methyl-2-oxobutanoic acid (R05071, EC 1.1.1.86). Catalysed by ketol-acid reductoisomerase: ilvC (U0030_16765).
Step 3: 3-Hydroxy-3-methyl-2-oxobutanoic acid <=> (R)-2,3-Dihydroxy-3-methylbutanoate. (R)-2,3-Dihydroxy-3-methylbutanoate + NADP+ <=> 3-Hydroxy-3-methyl-2-oxobutanoic acid + NADPH + H+ (R04440, EC 1.1.1.86). Catalysed by ketol-acid reductoisomerase: ilvC.
  Alternative to steps 2-3: (S)-2-Acetolactate => (R)-2,3-Dihydroxy-3-methylbutanoate. (R)-2,3-Dihydroxy-3-methylbutanoate + NADP+ <=> (S)-2-Acetolactate + NADPH + H+ (R04439, EC 1.1.1.86). Catalysed by ketol-acid reductoisomerase: ilvC.
Step 4: (R)-2,3-Dihydroxy-3-methylbutanoate <=> 3-Methyl-2-oxobutanoic acid. (R)-2,3-Dihydroxy-3-methylbutanoate <=> 3-Methyl-2-oxobutanoic acid + H2O (R04441, EC 4.2.1.9). Catalysed by dihydroxy-acid dehydratase: U0030_16770.
Step 5: 3-Methyl-2-oxobutanoic acid <=> L-Valine. L-Valine + 2-Oxoglutarate <=> 3-Methyl-2-oxobutanoic acid + L-Glutamate (R01214, EC 2.6.1.42). Catalysed by branched-chain amino acid aminotransferase: U0030_11255, U0030_16745.
Step 6: New starting compound: 2-Oxobutanoate <=> (S)-2-Aceto-2-hydroxybutanoate. Pyruvate + 2-Oxobutanoate <=> (S)-2-Aceto-2-hydroxybutanoate + CO2 (R08648, EC 2.2.1.6). Catalysed by acetolactate synthase I/II/III large subunit: U0030_10980, U0030_13245, ilvG; acetolactate synthase II small subunit: U0030_16755.
Step 7: (S)-2-Aceto-2-hydroxybutanoate <=> (R)-3-Hydroxy-3-methyl-2-oxopentanoate (R05069, EC 1.1.1.86). Catalysed by ketol-acid reductoisomerase: ilvC.
Step 8: (R)-3-Hydroxy-3-methyl-2-oxopentanoate <=> (R)-2,3-Dihydroxy-3-methylpentanoate. (R)-2,3-Dihydroxy-3-methylpentanoate + NADP+ <=> (R)-3-Hydroxy-3-methyl-2-oxopentanoate + NADPH + H+ (R05068, EC 1.1.1.86). Catalysed by ketol-acid reductoisomerase: ilvC.
Step 9: (R)-2,3-Dihydroxy-3-methylpentanoate <=> (S)-3-Methyl-2-oxopentanoic acid. (R)-2,3-Dihydroxy-3-methylpentanoate <=> (S)-3-Methyl-2-oxopentanoic acid + H2O (R05070, EC 4.2.1.9). Catalysed by dihydroxy-acid dehydratase: U0030_16770.
Step 10: (S)-3-Methyl-2-oxopentanoic acid <=> L-Isoleucine. L-Isoleucine + 2-Oxoglutarate <=> (S)-3-Methyl-2-oxopentanoic acid + L-Glutamate (R02199, EC 2.6.1.42). Catalysed by branched-chain amino acid aminotransferase: U0030_11255, U0030_16745.

Histidine biosynthesis, PRPP => histidine (module M00026, complete in this genome)
Step 1: 5-Phospho-alpha-D-ribose 1-diphosphate <=> 1-(5-Phospho-D-ribosyl)-ATP. 1-(5-Phospho-D-ribosyl)-ATP + Diphosphate <=> ATP + 5-Phospho-alpha-D-ribose 1-diphosphate (R01071, EC 2.4.2.17). Catalysed by ATP phosphoribosyltransferase: hisG (U0030_12780).
Step 2: 1-(5-Phospho-D-ribosyl)-ATP <=> Phosphoribosyl-AMP. 1-(5-Phospho-D-ribosyl)-ATP + H2O <=> Phosphoribosyl-AMP + Diphosphate (R04035, EC 3.6.1.31). Catalysed by phosphoribosyl-AMP cyclohydrolase / phosphoribosyl-ATP pyrophosphohydrolase: hisIE (U0030_12810).
Step 3: Phosphoribosyl-AMP <=> 5-(5-Phospho-D-ribosylaminoformimino)-1-(5-phosphoribosyl)-imidazole-4-carboxamide. Phosphoribosyl-AMP + H2O <=> 5-(5-Phospho-D-ribosylaminoformimino)-1-(5-phosphoribosyl)-imidazole-4-carboxamide (R04037, EC 3.5.4.19). Catalysed by phosphoribosyl-AMP cyclohydrolase / phosphoribosyl-ATP pyrophosphohydrolase: hisIE.
Step 4: 5-(5-Phospho-D-ribosylaminoformimino)-1-(5-phosphoribosyl)-imidazole-4-carboxamide <=> N-(5'-Phospho-D-1'-ribulosylformimino)-5-amino-1-(5''-phospho-D-ribosyl)-4-imidazolecarboxamide (R04640, EC 5.3.1.16). Catalysed by phosphoribosylformimino-5-aminoimidazole carboxamide ribotide isomerase: hisA (U0030_12800).
Step 5: N-(5'-Phospho-D-1'-ribulosylformimino)-5-amino-1-(5''-phospho-D-ribosyl)-4-imidazolecarboxamide <=> D-erythro-1-(Imidazol-4-yl)glycerol 3-phosphate. N-(5'-Phospho-D-1'-ribulosylformimino)-5-amino-1-(5''-phospho-D-ribosyl)-4-imidazolecarboxamide + L-Glutamine <=> D-erythro-1-(Imidazol-4-yl)glycerol 3-phosphate + 1-(5'-Phosphoribosyl)-5-amino-4-imidazolecarboxamide + L-Glutamate (R04558, EC 4.3.2.10). Catalysed by imidazole glycerol-phosphate synthase subunit HisF: hisF (U0030_12805); imidazole glycerol-phosphate synthase subunit HisH: hisH (U0030_12795).
Step 6: D-erythro-1-(Imidazol-4-yl)glycerol 3-phosphate <=> 3-(Imidazol-4-yl)-2-oxopropyl phosphate. D-erythro-1-(Imidazol-4-yl)glycerol 3-phosphate <=> 3-(Imidazol-4-yl)-2-oxopropyl phosphate + H2O (R03457, EC 4.2.1.19). Catalysed by imidazoleglycerol-phosphate dehydratase / histidinol-phosphatase: hisB (U0030_12790).
Step 7: 3-(Imidazol-4-yl)-2-oxopropyl phosphate <=> L-Histidinol phosphate. L-Histidinol phosphate + 2-Oxoglutarate <=> 3-(Imidazol-4-yl)-2-oxopropyl phosphate + L-Glutamate (R03243, EC 2.6.1.9). Catalysed by histidinol-phosphate aminotransferase: hisC (U0030_13405).
Step 8: L-Histidinol phosphate <=> L-Histidinol. L-Histidinol phosphate + H2O <=> L-Histidinol + Orthophosphate (R03013, EC 3.1.3.15). Catalysed by imidazoleglycerol-phosphate dehydratase / histidinol-phosphatase: hisB.
Step 9: L-Histidinol <=> L-Histidinal. L-Histidinol + NAD+ <=> L-Histidinal + NADH + H+ (R03012, EC 1.1.1.23). Catalysed by histidinol dehydrogenase: hisD (U0030_12785).
Step 10: L-Histidinal <=> L-Histidine. L-Histidinal + H2O + NAD+ <=> L-Histidine + NADH + H+ (R01163, EC 1.1.1.23). Catalysed by histidinol dehydrogenase: hisD.

C5 isoprenoid biosynthesis, non-mevalonate pathway (module M00096, complete in this genome)
Step 1: D-Glyceraldehyde 3-phosphate + Pyruvate <=> 1-Deoxy-D-xylulose 5-phosphate. Pyruvate + D-Glyceraldehyde 3-phosphate <=> 1-Deoxy-D-xylulose 5-phosphate + CO2 (R05636, EC 2.2.1.7). Catalysed by 1-deoxy-D-xylulose-5-phosphate synthase: dxs (U0030_11110).
Step 2: 1-Deoxy-D-xylulose 5-phosphate <=> 2-C-Methyl-D-erythritol 4-phosphate. 2-C-Methyl-D-erythritol 4-phosphate + NADP+ <=> 1-Deoxy-D-xylulose 5-phosphate + NADPH + H+ (R05688, EC 1.1.1.267). Catalysed by 1-deoxy-D-xylulose-5-phosphate reductoisomerase: dxr (U0030_09435).
Step 3: 2-C-Methyl-D-erythritol 4-phosphate <=> 4-(Cytidine 5'-diphospho)-2-C-methyl-D-erythritol. 2-C-Methyl-D-erythritol 4-phosphate + CTP <=> 4-(Cytidine 5'-diphospho)-2-C-methyl-D-erythritol + Diphosphate (R05633, EC 2.7.7.60). Catalysed by 2-C-methyl-D-erythritol 4-phosphate cytidylyltransferase / 2-C-methyl-D-erythritol 2,4-cyclodiphosphate synthase: U0030_08525.
Step 4: 4-(Cytidine 5'-diphospho)-2-C-methyl-D-erythritol <=> 2-Phospho-4-(cytidine 5'-diphospho)-2-C-methyl-D-erythritol. 4-(Cytidine 5'-diphospho)-2-C-methyl-D-erythritol + ATP <=> 2-Phospho-4-(cytidine 5'-diphospho)-2-C-methyl-D-erythritol + ADP (R05634, EC 2.7.1.148). Catalysed by 4-diphosphocytidyl-2-C-methyl-D-erythritol kinase: U0030_11540.
Step 5: 2-Phospho-4-(cytidine 5'-diphospho)-2-C-methyl-D-erythritol <=> 2-C-Methyl-D-erythritol 2,4-cyclodiphosphate. 2-Phospho-4-(cytidine 5'-diphospho)-2-C-methyl-D-erythritol <=> 2-C-Methyl-D-erythritol 2,4-cyclodiphosphate + CMP (R05637, EC 4.6.1.12). Catalysed by 2-C-methyl-D-erythritol 4-phosphate cytidylyltransferase / 2-C-methyl-D-erythritol 2,4-cyclodiphosphate synthase: U0030_08525.
Step 6: 2-C-Methyl-D-erythritol 2,4-cyclodiphosphate <=> 1-Hydroxy-2-methyl-2-butenyl 4-diphosphate. 2-C-Methyl-D-erythritol 2,4-cyclodiphosphate + 2 Reduced ferredoxin <=> 1-Hydroxy-2-methyl-2-butenyl 4-diphosphate + H2O + 2 Oxidized ferredoxin (R08689, EC 1.17.7.1). Catalysed by (E)-4-hydroxy-3-methylbut-2-enyl-diphosphate synthase: ispG (U0030_13610). Alternatively: 1-Hydroxy-2-methyl-2-butenyl 4-diphosphate + H2O + Oxidized flavodoxin <=> 2-C-Methyl-D-erythritol 2,4-cyclodiphosphate + Reduced flavodoxin (R10859, EC 1.17.7.3). Catalysed by (E)-4-hydroxy-3-methylbut-2-enyl-diphosphate synthase: ispG.
Step 7: 1-Hydroxy-2-methyl-2-butenyl 4-diphosphate <=> Isopentenyl diphosphate. 1-Hydroxy-2-methyl-2-butenyl 4-diphosphate + 2 Reduced ferredoxin + 2 H+ <=> Isopentenyl diphosphate + 2 Oxidized ferredoxin + H2O (R05884, EC 1.17.7.4). Catalysed by 4-hydroxy-3-methylbut-2-en-1-yl diphosphate reductase: ispH (U0030_03145).
Step 8: Isopentenyl diphosphate <=> Dimethylallyl diphosphate (R01123, EC 5.3.3.2). Catalysed by isopentenyl-diphosphate Delta-isomerase: fni (U0030_09705).

Shikimate pathway, phosphoenolpyruvate + erythrose-4P => chorismate (module M00022, complete in this genome)
Step 1: Phosphoenolpyruvate + D-Erythrose 4-phosphate <=> 2-Dehydro-3-deoxy-D-arabino-heptonate 7-phosphate. Phosphoenolpyruvate + D-Erythrose 4-phosphate + H2O <=> 2-Dehydro-3-deoxy-D-arabino-heptonate 7-phosphate + Orthophosphate (R01826, EC 2.5.1.54). Catalysed by 3-deoxy-7-phosphoheptulonate synthase: U0030_06350.
Step 2: 2-Dehydro-3-deoxy-D-arabino-heptonate 7-phosphate <=> 3-Dehydroquinate. 2-Dehydro-3-deoxy-D-arabino-heptonate 7-phosphate <=> 3-Dehydroquinate + Orthophosphate (R03083, EC 4.2.3.4). Catalysed by 3-dehydroquinate synthase: aroB (U0030_06455).
Step 3: 3-Dehydroquinate <=> 3-Dehydroshikimate. 3-Dehydroquinate <=> 3-Dehydroshikimate + H2O (R03084, EC 4.2.1.10). Catalysed by 3-dehydroquinate dehydratase II: aroQ (U0030_08530).
Step 4: 3-Dehydroshikimate <=> Shikimate. Shikimate + NADP+ <=> 3-Dehydroshikimate + NADPH + H+ (R02413, EC 1.1.1.25). Catalysed by shikimate dehydrogenase: U0030_15655.
Step 5: Shikimate <=> Shikimate 3-phosphate. ATP + Shikimate <=> ADP + Shikimate 3-phosphate (R02412, EC 2.7.1.71). Catalysed by shikimate kinase: U0030_06450.
Step 6: Shikimate 3-phosphate <=> 5-O-(1-Carboxyvinyl)-3-phosphoshikimate. Phosphoenolpyruvate + Shikimate 3-phosphate <=> Orthophosphate + 5-O-(1-Carboxyvinyl)-3-phosphoshikimate (R03460, EC 2.5.1.19). Catalysed by 3-phosphoshikimate 1-carboxyvinyltransferase: aroA (U0030_00760).
Step 7: 5-O-(1-Carboxyvinyl)-3-phosphoshikimate <=> Chorismate. 5-O-(1-Carboxyvinyl)-3-phosphoshikimate <=> Chorismate + Orthophosphate (R01714, EC 4.2.3.5). Catalysed by chorismate synthase: aroC (U0030_09955).

Tryptophan biosynthesis, chorismate => tryptophan (module M00023, complete in this genome)
Step 1: Chorismate <=> Anthranilate. Chorismate + Ammonia <=> Anthranilate + Pyruvate + H2O (R00985, EC 4.1.3.27). Catalysed by anthranilate synthase component I: trpE (U0030_06815); anthranilate synthase component II: U0030_06805. Alternatively: Chorismate + L-Glutamine <=> Anthranilate + Pyruvate + L-Glutamate (R00986, EC 4.1.3.27). Catalysed by anthranilate synthase component I: trpE; anthranilate synthase component II: U0030_06805.
Step 2: Anthranilate <=> N-(5-Phospho-D-ribosyl)anthranilate. N-(5-Phospho-D-ribosyl)anthranilate + Diphosphate <=> Anthranilate + 5-Phospho-alpha-D-ribose 1-diphosphate (R01073, EC 2.4.2.18). Catalysed by anthranilate phosphoribosyltransferase: trpD (U0030_06800).
Step 3: N-(5-Phospho-D-ribosyl)anthranilate <=> 1-(2-Carboxyphenylamino)-1-deoxy-D-ribulose 5-phosphate (R03509, EC 5.3.1.24). Catalysed by phosphoribosylanthranilate isomerase: U0030_14630.
Step 4: 1-(2-Carboxyphenylamino)-1-deoxy-D-ribulose 5-phosphate <=> Indoleglycerol phosphate. 1-(2-Carboxyphenylamino)-1-deoxy-D-ribulose 5-phosphate <=> Indoleglycerol phosphate + CO2 + H2O (R03508, EC 4.1.1.48). Catalysed by indole-3-glycerol phosphate synthase: trpC (U0030_06795).
Step 5: Indoleglycerol phosphate <=> L-Tryptophan. L-Serine + Indoleglycerol phosphate <=> L-Tryptophan + D-Glyceraldehyde 3-phosphate + H2O (R02722, EC 4.2.1.20). Catalysed by tryptophan synthase alpha chain: trpA (U0030_14610); tryptophan synthase beta chain: trpB (U0030_14625).

Glyoxylate cycle (module M00012, complete in this genome)
Step 1: Acetyl-CoA + Oxaloacetate <=> Citrate. Citrate + CoA <=> Acetyl-CoA + H2O + Oxaloacetate (R00351, EC 2.3.3.1). Catalysed by citrate synthase: gltA (U0030_06770).
Step 2: Citrate <=> cis-Aconitate. Citrate <=> cis-Aconitate + H2O (R01325, EC 4.2.1.3). Catalysed by aconitate hydratase A / 2-methylisocitrate dehydratase: acnA (U0030_15510).
Step 3: cis-Aconitate <=> Isocitrate. Isocitrate <=> cis-Aconitate + H2O (R01900, EC 4.2.1.3). Catalysed by aconitate hydratase A / 2-methylisocitrate dehydratase: acnA.
Step 4: Isocitrate <=> Glyoxylate. Isocitrate <=> Succinate + Glyoxylate (R00479, EC 4.1.3.1). Catalysed by isocitrate/methylisocitrate lyase: aceA (U0030_03530).
Step 5: Acetyl-CoA + Glyoxylate <=> (S)-Malate. (S)-Malate + CoA <=> Acetyl-CoA + H2O + Glyoxylate (R00472, EC 2.3.3.9). Catalysed by malate synthase: U0030_03770.
Step 6: (S)-Malate <=> Oxaloacetate. (S)-Malate + NAD+ <=> Oxaloacetate + NADH + H+ (R00342, EC 1.1.1.37). Catalysed by malate dehydrogenase: mdh (U0030_16405).

Threonine biosynthesis, aspartate => homoserine => threonine (module M00018, complete in this genome)
Step 1: L-Aspartate <=> 4-Phospho-L-aspartate. ATP + L-Aspartate <=> ADP + 4-Phospho-L-aspartate (R00480, EC 2.7.2.4). Catalysed by aspartate kinase: U0030_13625.
Step 2: 4-Phospho-L-aspartate <=> L-Aspartate 4-semialdehyde. L-Aspartate 4-semialdehyde + Orthophosphate + NADP+ <=> 4-Phospho-L-aspartate + NADPH + H+ (R02291, EC 1.2.1.11). Catalysed by aspartate-semialdehyde dehydrogenase: U0030_16395.
Step 3: L-Aspartate 4-semialdehyde <=> L-Homoserine. L-Homoserine + NAD+ <=> L-Aspartate 4-semialdehyde + NADH + H+ (R01773, EC 1.1.1.3). Catalysed by homoserine dehydrogenase: U0030_02995. Alternatively: L-Homoserine + NADP+ <=> L-Aspartate 4-semialdehyde + NADPH + H+ (R01775, EC 1.1.1.3). Catalysed by homoserine dehydrogenase: U0030_02995.
Step 4: L-Homoserine <=> O-Phospho-L-homoserine. ATP + L-Homoserine <=> ADP + O-Phospho-L-homoserine (R01771, EC 2.7.1.39). Catalysed by homoserine kinase type II: U0030_03000.
Step 5: O-Phospho-L-homoserine <=> L-Threonine. O-Phospho-L-homoserine + H2O <=> L-Threonine + Orthophosphate (R01466, EC 4.2.3.1). Catalysed by threonine synthase: thrC (U0030_03010).

Leucine biosynthesis, 2-oxoisovalerate => 2-oxoisocaproate (module M00432, complete in this genome)
Step 1: 3-Methyl-2-oxobutanoic acid + Acetyl-CoA <=> alpha-Isopropylmalate. alpha-Isopropylmalate + CoA <=> Acetyl-CoA + 3-Methyl-2-oxobutanoic acid + H2O (R01213, EC 2.3.3.13). Catalysed by 2-isopropylmalate synthase: U0030_16750.
Step 2: alpha-Isopropylmalate <=> (2R,3S)-3-Isopropylmalate. alpha-Isopropylmalate <=> 2-Isopropylmaleate + H2O (R03968, EC 4.2.1.33). Catalysed by 3-isopropylmalate/(R)-2-methylmalate dehydratase large subunit: leuC (U0030_16740); 3-isopropylmalate/(R)-2-methylmalate dehydratase small subunit: leuD (U0030_16735). Then: (2R,3S)-3-Isopropylmalate <=> 2-Isopropylmaleate + H2O (R04001, EC 4.2.1.33). Catalysed by 3-isopropylmalate/(R)-2-methylmalate dehydratase large subunit: leuC; 3-isopropylmalate/(R)-2-methylmalate dehydratase small subunit: leuD.
Step 3: (2R,3S)-3-Isopropylmalate => 4-Methyl-2-oxopentanoate. (2R,3S)-3-Isopropylmalate + NAD+ <=> (2S)-2-Isopropyl-3-oxosuccinate + NADH + H+ (R04426, EC 1.1.1.85). Catalysed by 3-isopropylmalate dehydrogenase: leuB (U0030_16730). Then: 4-Methyl-2-oxopentanoate + CO2 <=> (2S)-2-Isopropyl-3-oxosuccinate (R01652). Non-enzymatic.

C10-C20 isoprenoid biosynthesis, bacteria (module M00364, complete in this genome)
Step 1: Dimethylallyl diphosphate + Isopentenyl diphosphate <=> Geranyl diphosphate. Dimethylallyl diphosphate + Isopentenyl diphosphate <=> Diphosphate + Geranyl diphosphate (R01658, EC 2.5.1.1). Catalysed by farnesyl diphosphate synthase: U0030_11120.
Step 2: Geranyl diphosphate + Isopentenyl diphosphate <=> trans,trans-Farnesyl diphosphate. Geranyl diphosphate + Isopentenyl diphosphate <=> Diphosphate + trans,trans-Farnesyl diphosphate (R02003, EC 2.5.1.10). Catalysed by farnesyl diphosphate synthase: U0030_11120.
Step 3: trans,trans-Farnesyl diphosphate + Isopentenyl diphosphate <=> Geranylgeranyl diphosphate. Reaction R02061. No gene is listed for this step.

Riboflavin biosynthesis, plants and bacteria, GTP => riboflavin/FMN/FAD (module M00125, partly present)
Step 1: GTP <=> 2,5-Diamino-6-(5-phospho-D-ribosylamino)pyrimidin-4(3H)-one. GTP + 4 H2O <=> Formate + 2,5-Diamino-6-(5-phospho-D-ribosylamino)pyrimidin-4(3H)-one + 2 Orthophosphate (R00425, EC 3.5.4.25). Catalysed by 3,4-dihydroxy 2-butanone 4-phosphate synthase / GTP cyclohydrolase II: ribB (U0030_06185).
Step 2: 2,5-Diamino-6-(5-phospho-D-ribosylamino)pyrimidin-4(3H)-one <=> 5-Amino-6-(5'-phosphoribosylamino)uracil. 2,5-Diamino-6-(5-phospho-D-ribosylamino)pyrimidin-4(3H)-one + H2O <=> 5-Amino-6-(5'-phosphoribosylamino)uracil + Ammonia (R03459, EC 3.5.4.26). Catalysed by diaminohydroxyphosphoribosylaminopyrimidine deaminase / 5-amino-6-(5-phosphoribosylamino)uracil reductase: U0030_06175, U0030_14780.
Step 3: 5-Amino-6-(5'-phosphoribosylamino)uracil <=> 5-Amino-6-(5'-phospho-D-ribitylamino)uracil. 5-Amino-6-(5'-phospho-D-ribitylamino)uracil + NADP+ <=> 5-Amino-6-(5'-phosphoribosylamino)uracil + NADPH + H+ (R03458, EC 1.1.1.193). Catalysed by diaminohydroxyphosphoribosylaminopyrimidine deaminase / 5-amino-6-(5-phosphoribosylamino)uracil reductase: U0030_06175, U0030_14780.
Step 4: 5-Amino-6-(5'-phospho-D-ribitylamino)uracil <=> 5-Amino-6-(1-D-ribitylamino)uracil. Reaction R07280. No gene is listed for this step.
Step 5: New starting compound: D-Ribulose 5-phosphate <=> L-3,4-Dihydroxybutan-2-one 4-phosphate. D-Ribulose 5-phosphate <=> L-3,4-Dihydroxybutan-2-one 4-phosphate + Formate (R07281, EC 4.1.99.12). Catalysed by 3,4-dihydroxy 2-butanone 4-phosphate synthase / GTP cyclohydrolase II: ribB.
Step 6: 5-Amino-6-(1-D-ribitylamino)uracil + L-3,4-Dihydroxybutan-2-one 4-phosphate <=> 6,7-Dimethyl-8-(D-ribityl)lumazine. 5-Amino-6-(1-D-ribitylamino)uracil + L-3,4-Dihydroxybutan-2-one 4-phosphate <=> 6,7-Dimethyl-8-(D-ribityl)lumazine + 2 H2O + Orthophosphate (R04457, EC 2.5.1.78). Catalysed by 6,7-dimethyl-8-ribityllumazine synthase: ribH (U0030_06190).
Step 7: 6,7-Dimethyl-8-(D-ribityl)lumazine <=> Riboflavin. 2 6,7-Dimethyl-8-(D-ribityl)lumazine <=> Riboflavin + 5-Amino-6-(1-D-ribitylamino)uracil (R00066, EC 2.5.1.9). Catalysed by riboflavin synthase: U0030_06180.
Step 8: Riboflavin <=> FMN. ATP + Riboflavin <=> ADP + FMN (R00549, EC 2.7.1.26). Catalysed by riboflavin kinase / FMN adenylyltransferase: U0030_03175.
Step 9: FMN <=> FAD. ATP + FMN <=> Diphosphate + FAD (R00161, EC 2.7.7.2). Catalysed by riboflavin kinase / FMN adenylyltransferase: U0030_03175.

Lysine biosynthesis, DAP aminotransferase pathway, aspartate => lysine (module M00527, partly present)
Step 1: L-Aspartate <=> 4-Phospho-L-aspartate. Reaction R00480 (U0030_13625), as in step 1 of module M00018.
Step 2: 4-Phospho-L-aspartate <=> L-Aspartate 4-semialdehyde. Reaction R02291 (U0030_16395), as in step 2 of module M00018.
Step 3: L-Aspartate 4-semialdehyde <=> (2S,4S)-4-Hydroxy-2,3,4,5-tetrahydrodipicolinate. L-Aspartate 4-semialdehyde + Pyruvate <=> (2S,4S)-4-Hydroxy-2,3,4,5-tetrahydrodipicolinate + H2O (R10147, EC 4.3.3.7). Catalysed by 4-hydroxy-tetrahydrodipicolinate synthase: dapA (U0030_06930).
Step 4: (2S,4S)-4-Hydroxy-2,3,4,5-tetrahydrodipicolinate <=> 2,3,4,5-Tetrahydrodipicolinate. 2,3,4,5-Tetrahydrodipicolinate + NAD+ + H2O <=> (2S,4S)-4-Hydroxy-2,3,4,5-tetrahydrodipicolinate + NADH + H+ (R04198, EC 1.17.1.8). Catalysed by 4-hydroxy-tetrahydrodipicolinate reductase: dapB (U0030_16375). Alternatively: 2,3,4,5-Tetrahydrodipicolinate + NADP+ + H2O <=> (2S,4S)-4-Hydroxy-2,3,4,5-tetrahydrodipicolinate + NADPH + H+ (R04199, EC 1.17.1.8). Catalysed by 4-hydroxy-tetrahydrodipicolinate reductase: dapB.
Step 5: 2,3,4,5-Tetrahydrodipicolinate <=> LL-2,6-Diaminoheptanedioate. Reaction R07613. No gene is listed for this step.
Step 6: LL-2,6-Diaminoheptanedioate <=> meso-2,6-Diaminoheptanedioate (R02735, EC 5.1.1.7). Catalysed by diaminopimelate epimerase: dapF (U0030_15425).
Step 7: meso-2,6-Diaminoheptanedioate <=> L-Lysine. meso-2,6-Diaminoheptanedioate <=> L-Lysine + CO2 (R00451, EC 4.1.1.20). Catalysed by diaminopimelate decarboxylase: lysA (U0030_13370).

Ubiquinone biosynthesis, prokaryotes, chorismate (+ polyprenyl-PP) => ubiquinol (module M00117, partly present)
Step 1: Chorismate <=> 4-Hydroxybenzoate. Reaction R01302. No gene is listed for this step.
Step 2: 4-Hydroxybenzoate + all-trans-Polyprenyl diphosphate <=> 4-Hydroxy-3-polyprenylbenzoate. all-trans-Polyprenyl diphosphate + 4-Hydroxybenzoate <=> 4-Hydroxy-3-polyprenylbenzoate + Diphosphate (R05000, EC 2.5.1.39). Catalysed by 4-hydroxybenzoate polyprenyltransferase: U0030_11945.
Step 3: 4-Hydroxy-3-polyprenylbenzoate <=> 2-Polyprenylphenol. 2-Polyprenylphenol + CO2 <=> 4-Hydroxy-3-polyprenylbenzoate (R04985, EC 4.1.1.98). Catalysed by 4-hydroxy-3-polyprenylbenzoate decarboxylase: U0030_03340; flavin prenyltransferase: U0030_10705.
Step 4: 2-Polyprenylphenol <=> 2-Polyprenyl-6-hydroxyphenol. Reaction R08768. No gene is listed for this step.
Step 5: 2-Polyprenyl-6-hydroxyphenol <=> 2-Polyprenyl-6-methoxyphenol. 2-Polyprenyl-6-hydroxyphenol + S-Adenosyl-L-methionine <=> 2-Polyprenyl-6-methoxyphenol + S-Adenosyl-L-homocysteine (R08769, EC 2.1.1.222). Catalysed by 2-polyprenyl-6-hydroxyphenyl methylase / 3-demethylubiquinone-9 3-methyltransferase: ubiG (U0030_13630).
Step 6: 2-Polyprenyl-6-methoxyphenol <=> 2-Methoxy-6-all-trans-polyprenyl-1,4-benzoquinol. 2-Polyprenyl-6-methoxyphenol + Oxygen <=> 2-Methoxy-6-all-trans-polyprenyl-1,4-benzoquinol + H2O (R12658, EC 1.14.13.-). Catalysed by 2-octaprenyl-6-methoxyphenol hydroxylase: U0030_15790.
Step 7: 2-Methoxy-6-all-trans-polyprenyl-1,4-benzoquinol <=> 5-Methoxy-2-methyl-3-(all-trans-polyprenyl)benzene-1,4-diol. S-Adenosyl-L-methionine + 2-Methoxy-6-all-trans-polyprenyl-1,4-benzoquinol <=> S-Adenosyl-L-homocysteine + 5-Methoxy-2-methyl-3-(all-trans-polyprenyl)benzene-1,4-diol (R09737, EC 2.1.1.201). Catalysed by demethylmenaquinone methyltransferase / 2-methoxy-6-polyprenyl-1,4-benzoquinol methylase: U0030_13965.
Step 8: 5-Methoxy-2-methyl-3-(all-trans-polyprenyl)benzene-1,4-diol <=> 3-Demethylubiquinol. 5-Methoxy-2-methyl-3-(all-trans-polyprenyl)benzene-1,4-diol + Reduced acceptor + Oxygen <=> 3-Demethylubiquinol + Acceptor + H2O (R12067, EC 1.14.99.60). Catalysed by 3-demethoxyubiquinol 3-hydroxylase: U0030_11115, U0030_13010.
Step 9: 3-Demethylubiquinol <=> Ubiquinol. S-Adenosyl-L-methionine + 3-Demethylubiquinol <=> S-Adenosyl-L-homocysteine + Ubiquinol (R12657, EC 2.1.1.64). Catalysed by 2-polyprenyl-6-hydroxyphenyl methylase / 3-demethylubiquinone-9 3-methyltransferase: ubiG.

Heme biosynthesis, plants and bacteria, glutamate => heme (module M00121, partly present)
Step 1: L-Glutamate <=> L-Glutamyl-tRNA(Glu). tRNA(Glu) + L-Glutamate + ATP <=> L-Glutamyl-tRNA(Glu) + Diphosphate + AMP (R05578, EC 6.1.1.17). Catalysed by glutamyl-tRNA synthetase: gltX (U0030_06775), gltX (U0030_07160).
Step 2: L-Glutamyl-tRNA(Glu) <=> (S)-4-Amino-5-oxopentanoate. Reaction R04109. No gene is listed for this step.
Step 3: (S)-4-Amino-5-oxopentanoate <=> 5-Aminolevulinate. Reaction R02272. No gene is listed for this step.
Step 4: 5-Aminolevulinate <=> Porphobilinogen. 2 5-Aminolevulinate <=> Porphobilinogen + 2 H2O (R00036, EC 4.2.1.24). Catalysed by porphobilinogen synthase: hemB (U0030_06330).
Step 5: Porphobilinogen <=> Hydroxymethylbilane. 4 Porphobilinogen + H2O <=> Hydroxymethylbilane + 4 Ammonia (R00084, EC 2.5.1.61). Catalysed by hydroxymethylbilane synthase: hemC (U0030_16065).
Step 6: Hydroxymethylbilane <=> Uroporphyrinogen III. Hydroxymethylbilane <=> Uroporphyrinogen III + H2O (R03165, EC 4.2.1.75). Catalysed by uroporphyrinogen-III synthase: U0030_16060.
Step 7: Uroporphyrinogen III <=> Coproporphyrinogen III. Uroporphyrinogen III <=> Coproporphyrinogen III + 4 CO2 (R03197, EC 4.1.1.37). Catalysed by uroporphyrinogen decarboxylase: hemE (U0030_15670).
Step 8: Coproporphyrinogen III <=> Protoporphyrinogen IX. Coproporphyrinogen III + Oxygen <=> Protoporphyrinogen IX + 2 CO2 + 2 H2O (R03220, EC 1.3.3.3). Catalysed by coproporphyrinogen III oxidase: hemF (U0030_10505).
Step 9: Protoporphyrinogen IX => Protoporphyrin. Protoporphyrinogen IX + 3 Acceptor <=> Protoporphyrin + 3 Reduced acceptor (R12605, EC 1.3.99.-). Catalysed by protoporphyrinogen IX oxidase: U0030_15680.
Step 10: Protoporphyrin <=> Heme. Protoporphyrin + Fe2+ <=> Heme + 2 H+ (R00310, EC 4.98.1.1). Catalysed by protoporphyrin/coproporphyrin ferrochelatase: hemH (U0030_15675).

Siroheme biosynthesis, glutamyl-tRNA => siroheme (module M00846, partly present)
Step 1: L-Glutamyl-tRNA(Glu) <=> (S)-4-Amino-5-oxopentanoate. Reaction R04109. No gene is listed for this step.
Step 2: (S)-4-Amino-5-oxopentanoate <=> 5-Aminolevulinate. Reaction R02272. No gene is listed for this step.
Step 3: 5-Aminolevulinate <=> Porphobilinogen. Reaction R00036 (hemB), as in step 4 of module M00121.
Step 4: Porphobilinogen <=> Hydroxymethylbilane. Reaction R00084 (hemC), as in step 5 of module M00121.
Step 5: Hydroxymethylbilane <=> Uroporphyrinogen III. Reaction R03165 (U0030_16060), as in step 6 of module M00121.
Step 6: Uroporphyrinogen III <=> Precorrin 2. 2 S-Adenosyl-L-methionine + Uroporphyrinogen III <=> 2 S-Adenosyl-L-homocysteine + Precorrin 2 (R03194, EC 2.1.1.107). Catalysed by uroporphyrin-III C-methyltransferase / precorrin-2 dehydrogenase / sirohydrochlorin ferrochelatase: cysG (U0030_08130).
Step 7: Precorrin 2 <=> Sirohydrochlorin. Precorrin 2 + NAD+ <=> Sirohydrochlorin + NADH + H+ (R03947, EC 1.3.1.76). Catalysed by uroporphyrin-III C-methyltransferase / precorrin-2 dehydrogenase / sirohydrochlorin ferrochelatase: cysG.
Step 8: Sirohydrochlorin <=> Siroheme. Siroheme + 2 H+ <=> Fe2+ + Sirohydrochlorin (R02864, EC 4.99.1.4). Catalysed by uroporphyrin-III C-methyltransferase / precorrin-2 dehydrogenase / sirohydrochlorin ferrochelatase: cysG.

Ornithine-ammonia cycle (module M00978, partly present)
Step 1: Ammonia <=> L-Glutamine. ATP + L-Glutamate + Ammonia <=> ADP + Orthophosphate + L-Glutamine (R00253, EC 6.3.1.2). Catalysed by glutamine synthetase: glnA (U0030_06855).
Step 2: L-Glutamine <=> Carbamoyl phosphate. 2 ATP + L-Glutamine + HCO3- + H2O <=> 2 ADP + Orthophosphate + L-Glutamate + Carbamoyl phosphate (R00575, EC 6.3.5.5). Catalysed by carbamoyl-phosphate synthase large subunit: carB (U0030_01355); carbamoyl-phosphate synthase small subunit: carA (U0030_01380).
Step 3: Carbamoyl phosphate <=> L-Citrulline. Carbamoyl phosphate + L-Ornithine <=> Orthophosphate + L-Citrulline (R01398, EC 2.1.3.3). Catalysed by ornithine carbamoyltransferase: argF (U0030_14330).
Step 4: L-Citrulline <=> N-(L-Arginino)succinate. ATP + L-Citrulline + L-Aspartate <=> AMP + Diphosphate + N-(L-Arginino)succinate (R01954, EC 6.3.4.5). Catalysed by argininosuccinate synthase: U0030_16020.
Step 5: N-(L-Arginino)succinate <=> L-Arginine. N-(L-Arginino)succinate <=> Fumarate + L-Arginine (R01086, EC 4.3.2.1). Catalysed by argininosuccinate lyase: argH (U0030_13360).
Step 6: L-Arginine <=> CO2 + Ammonia. Reaction R13308. No gene is listed for this step.

Phenylalanine biosynthesis, chorismate => phenylpyruvate => phenylalanine (module M00024, partly present)
Step 1: Chorismate <=> Prephenate. Reaction R01715. No gene is listed for this step.
Step 2: Prephenate <=> Phenylpyruvate. Prephenate <=> Phenylpyruvate + H2O + CO2 (R01373, EC 4.2.1.51). Catalysed by prephenate dehydratase: U0030_06355.
Step 3: Phenylpyruvate <=> L-Phenylalanine. L-Phenylalanine + 2-Oxoglutarate <=> Phenylpyruvate + L-Glutamate (R00694, EC 2.6.1.1, 2.6.1.57, 2.6.1.9). Catalysed by aspartate aminotransferase: U0030_09810; histidinol-phosphate aminotransferase: hisC; aromatic-amino-acid transaminase: U0030_10860.

Further reactions
  3-Oxo-OPC8-CoA <=> OPC6-CoA. OPC6-CoA + Acetyl-CoA <=> CoA + 3-Oxo-OPC8-CoA (R07891, EC 2.3.1.16). Catalysed by acetyl-CoA acyltransferase: U0030_00360.
  3-Oxo-OPC6-CoA <=> OPC4-CoA. OPC4-CoA + Acetyl-CoA <=> CoA + 3-Oxo-OPC6-CoA (R07895, EC 2.3.1.16). Catalysed by acetyl-CoA acyltransferase: U0030_00360.
  3-Oxo-OPC4-CoA <=> (+)-7-Isojasmonic acid CoA. (+)-7-Isojasmonic acid CoA + Acetyl-CoA <=> CoA + 3-Oxo-OPC4-CoA (R07899, EC 2.3.1.16). Catalysed by acetyl-CoA acyltransferase: U0030_00360.
  Geranylgeranyl diphosphate <=> Prephytoene diphosphate. 2 Geranylgeranyl diphosphate <=> Diphosphate + Prephytoene diphosphate (R02065, EC 2.5.1.32). Catalysed by 15-cis-phytoene synthase: U0030_07235.
  Prephytoene diphosphate <=> 15-cis-Phytoene. Prephytoene diphosphate <=> Diphosphate + 15-cis-Phytoene (R04218, EC 2.5.1.32). Catalysed by 15-cis-phytoene synthase: U0030_07235.
  Acetyl-CoA <=> Acetoacetyl-CoA. 2 Acetyl-CoA <=> CoA + Acetoacetyl-CoA (R00238, EC 2.3.1.16, 2.3.1.9). Catalysed by acetyl-CoA C-acetyltransferase: U0030_00560, U0030_02555, U0030_02590, U0030_03645, U0030_14295, U0030_14555; acetyl-CoA acyltransferase: U0030_00360.
  trans-Anhydromevalonate 5-phosphate <=> Isopentenyl phosphate. trans-Anhydromevalonate 5-phosphate <=> Isopentenyl phosphate + CO2 (R12895, EC 4.1.1.126). Catalysed by flavin prenyltransferase: U0030_10705.
  Chorismate <=> Isochorismate (R01717, EC 5.4.4.2). Catalysed by isochorismate synthase: U0030_02915.
  2-Phosphoglycolate <=> Glycolate. 2-Phosphoglycolate + H2O <=> Glycolate + Orthophosphate (R01334, EC 3.1.3.18). Catalysed by phosphoglycolate phosphatase: U0030_04925, U0030_06125.
  Hydrogen peroxide <=> Oxygen. 2 Hydrogen peroxide <=> Oxygen + 2 H2O (R00009, EC 1.11.1.6). Catalysed by catalase: U0030_08080.
  Glycine <=> L-Serine. 5,10-Methylenetetrahydrofolate + Glycine + H2O <=> Tetrahydrofolate + L-Serine (R00945, EC 2.1.2.1). Catalysed by glycine hydroxymethyltransferase: glyA (U0030_06165).
  Hydroxypyruvate <=> D-Glycerate. D-Glycerate + NAD+ <=> Hydroxypyruvate + NADH + H+ (R01388, EC 1.1.1.26). Catalysed by glyoxylate reductase: U0030_16580.
  D-Glycerate <=> 3-Phospho-D-glycerate. ATP + D-Glycerate <=> ADP + 3-Phospho-D-glycerate (R01514, EC 2.7.1.31). Catalysed by D-glycerate 3-kinase: U0030_16445.
  Glycine <=> Ammonia. Glycine + Tetrahydrofolate + NAD+ <=> 5,10-Methylenetetrahydrofolate + Ammonia + CO2 + NADH + H+ (R01221, EC 1.4.1.27). Catalysed by glycine cleavage system P protein (glycine dehydrogenase) subunit 1: gcvPA (U0030_03105); glycine cleavage system P protein (glycine dehydrogenase) subunit 2: gcvPB (U0030_03095); dihydrolipoyl dehydrogenase: lpdA (U0030_05545), lpdA (U0030_08390), lpdA (U0030_13480), lpdA (U0030_14210); glycine cleavage system T protein (aminomethyltransferase): gcvT (U0030_03115); glycine cleavage system H protein: gcvH (U0030_03110).
  Demethylmenaquinol <=> Menaquinol. Demethylmenaquinol + S-Adenosyl-L-methionine <=> Menaquinol + S-Adenosyl-L-homocysteine (R09736, EC 2.1.1.163). Catalysed by demethylmenaquinone methyltransferase / 2-methoxy-6-polyprenyl-1,4-benzoquinol methylase: U0030_13965.
  3,4-Dihydroxy-L-phenylalanine <=> 4,5-seco-Dopa. 3,4-Dihydroxy-L-phenylalanine + Oxygen <=> 4,5-seco-Dopa (R08836, EC 1.13.11.-). Catalysed by 4,5-DOPA dioxygenase extradiol: ygiD (U0030_08460).
  D-Mannose 6-phosphate <=> D-Mannose 1-phosphate (R01818, EC 5.4.2.8). Catalysed by phosphomannomutase / phosphoglucomutase: U0030_14790.
  Glycine <=> 5-Aminolevulinate. Succinyl-CoA + Glycine <=> 5-Aminolevulinate + CoA + CO2 (R00830, EC 2.3.1.37). Catalysed by 5-aminolevulinate synthase: hemA (U0030_06155).
  Anthraniloyl-CoA <=> 2-Methylquinolin-4-ol. Anthraniloyl-CoA + 2 Malonyl-CoA <=> 2-Methylquinolin-4-ol + 3 CO2 + 3 CoA (R12049, EC 2.3.1.-). Catalysed by acyl carrier protein: U0030_08720.
  Indoleglycerol phosphate <=> Indole. Indoleglycerol phosphate <=> Indole + D-Glyceraldehyde 3-phosphate (R02340, EC 4.2.1.20). Catalysed by tryptophan synthase alpha chain: trpA; tryptophan synthase beta chain: trpB.
  L-Methionine <=> S-Adenosyl-L-methionine. Orthophosphate + Diphosphate + S-Adenosyl-L-methionine <=> ATP + L-Methionine + H2O (R00177, EC 2.5.1.6). Catalysed by S-adenosylmethionine synthetase: metK (U0030_16025).
  L-Serine <=> O-Acetyl-L-serine. L-Serine + Acetyl-CoA <=> O-Acetyl-L-serine + CoA (R00586, EC 2.3.1.30). Catalysed by serine O-acetyltransferase: cysE (U0030_05195).
  Prephenate <=> L-Arogenate. Oxaloacetate + L-Arogenate <=> L-Aspartate + Prephenate (R01731, EC 2.6.1.57). Catalysed by aromatic-amino-acid transaminase: U0030_10860.
  L-Arogenate <=> L-Phenylalanine. L-Arogenate <=> L-Phenylalanine + H2O + CO2 (R00691, EC 4.2.1.51). Catalysed by prephenate dehydratase: U0030_06355.
  L-Glutamate + L-Cysteine => gamma-L-Glutamyl-L-cysteine. ATP + L-Glutamate + L-Cysteine <=> ADP + Orthophosphate + gamma-L-Glutamyl-L-cysteine (R00894, EC 6.3.2.2). Catalysed by glutamate---cysteine ligase: U0030_01125.
  trans,trans-Farnesyl diphosphate <=> di-trans,poly-cis-Undecaprenyl diphosphate. trans,trans-Farnesyl diphosphate + 8 Isopentenyl diphosphate <=> di-trans,poly-cis-Undecaprenyl diphosphate + 8 Diphosphate (R06447, EC 2.5.1.31). Catalysed by undecaprenyl diphosphate synthase: uppS (U0030_09445).
  trans,trans-Farnesyl diphosphate <=> all-trans-Octaprenyl diphosphate. trans,trans-Farnesyl diphosphate + 5 Isopentenyl diphosphate <=> all-trans-Octaprenyl diphosphate + 5 Diphosphate (R09248, EC 2.5.1.90). Catalysed by octaprenyl-diphosphate synthase: U0030_09825.
  Acyl-carrier protein + Malonyl-CoA <=> Malonyl-[acyl-carrier protein]. Malonyl-CoA + Acyl-carrier protein <=> CoA + Malonyl-[acyl-carrier protein] (R01626, EC 2.3.1.39). Catalysed by [acyl-carrier-protein] S-malonyltransferase: fabD (U0030_08730).
  Acetyl-CoA <=> Malonyl-CoA. ATP + Acetyl-CoA + HCO3- <=> ADP + Orthophosphate + Malonyl-CoA (R00742, EC 6.4.1.2). Catalysed by acetyl-CoA carboxylase, biotin carboxylase subunit: accC (U0030_08540); acetyl-CoA carboxylase carboxyl transferase subunit alpha: U0030_06440; acetyl-CoA carboxylase carboxyl transferase subunit beta: U0030_14605; acetyl-CoA carboxylase biotin carboxyl carrier protein: accB (U0030_08535).
  Acetaldehyde <=> Acetate. Acetaldehyde + NAD+ + H2O <=> Acetate + NADH + H+ (R00710, EC 1.2.1.3). Catalysed by aldehyde dehydrogenase (NAD+): U0030_05985.
  Acetate <=> Acetyl-CoA. ATP + Acetate + CoA <=> AMP + Diphosphate + Acetyl-CoA (R00235, EC 6.2.1.1). Catalysed by acetyl-CoA synthetase: acs (U0030_01565).
  Propanoyl-CoA + Acetyl-CoA <=> 2-Methylacetoacetyl-CoA. Propanoyl-CoA + Acetyl-CoA <=> CoA + 2-Methylacetoacetyl-CoA (R00927, EC 2.3.1.16). Catalysed by acetyl-CoA acyltransferase: U0030_00360.
  Acetaldehyde <=> Acetate. Acetaldehyde + NADP+ + H2O <=> Acetate + NADPH + H+ (R00711, EC 1.2.1.-). Catalysed by aldehyde dehydrogenase: U0030_05765.
